Cell wall biosynthesis in Clostridium bolteae 90B8
Subsystem of AGORA2 Clostridium bolteae 90B8, a genome-scale metabolic model of Clostridium bolteae 90B8, version 2.01. It holds 35 reactions and 39 genes.

1. N-acetylmuramoyl-L-alanine amidase (AMAA), EC 3.5.1.28
   N-Acetyl-D-muramoyl-L-alanine + Water -> N-Acetyl-D-muramoate + L-alanine  (cytosol)
   Genes: WP_038294521.1
   MetaNetX MNXR68350

2. UDP-N-acetylmuramoyl-L-alanine synthetase (UAMAS), EC 6.3.2.8
   L-alanine + ATP + UDP-N-acetylmuramate -> ADP + proton + hydrogenphosphate + UDP-N-acetylmuramoyl-L-alanine  (cytosol)
   Genes: HMPREF1097_RS00640
   MetaNetX MNXR55986

3. UDP-N-acetylmuramoyl-L-alanyl-D-glutamate synthetase (UAMAGS), EC 6.3.2.9
   ATP + D-Glutamate + UDP-N-acetylmuramoyl-L-alanine -> ADP + proton + hydrogenphosphate + UDP-N-acetylmuramoyl-L-alanyl-D-glutamate  (cytosol)
   Genes: WP_002567062.1 or HMPREF1097_RS05715 or HMPREF1097_RS27775 or WP_002570795.1
   MetaNetX MNXR5205

4. UDP-N-acetylmuramoyl-L-alanyl-D-glutamate:L-lysine ligase (AMAGLL)
   ATP + L-lysine + UDP-N-acetylmuramoyl-L-alanyl-D-glutamate <-> ADP + proton + hydrogenphosphate + UDP-N-acetylmuramoyl-L-alanyl-alpha-D-glutamyl-L-lysine  (cytosol)
   Genes: WP_002566782.1 or HMPREF1097_RS21705

5. UDP-N-acetylmuramoyl-L-alanyl-D-glutamyl-meso-2,6-diaminopimelate synthetase (UAAGDS), EC 6.3.2.13
   meso-2,6-Diaminoheptanedioate + ATP + UDP-N-acetylmuramoyl-L-alanyl-D-glutamate -> ADP + proton + hydrogenphosphate + UDP-N-acetylmuramoyl-L-alanyl-D-gamma-glutamyl-meso-2,6-diaminopimelate  (cytosol)
   Genes: HMPREF1097_RS25630
   MetaNetX MNXR5186

6. UDP-N-acetylmuramoyl-L-alanyl-D-glutamyl-meso-2,6-diaminopimeloyl-D-alanyl-D-alanine synthetase (UGMDDS), EC 6.3.2.15
   D-Alanyl-D-alanine + ATP + UDP-N-acetylmuramoyl-L-alanyl-D-gamma-glutamyl-meso-2,6-diaminopimelate -> ADP + proton + hydrogenphosphate + UDP-N-acetylmuramoyl-L-alanyl-D-glutamyl-meso-2,6-diaminopimeloyl-D-alanyl-D-alanine  (cytosol)
   MetaNetX MNXR5251

7. phospho-N-acetylmuramoyl-pentapeptide-transferase (meso-2,6-diaminopimelate) (PAPPT3), EC 2.7.8.13
   Undecaprenyl phosphate + UDP-N-acetylmuramoyl-L-alanyl-D-glutamyl-meso-2,6-diaminopimeloyl-D-alanyl-D-alanine -> Undecaprenyl-diphospho-N-acetylmuramoyl-L-alanyl-D-glutamyl-meso-2,6-diaminopimeloyl-D-alanyl-D-alanine + UMP  (cytosol)
   Genes: HMPREF1097_RS27780 or WP_002567061.1
   MetaNetX MNXR4101

8. UDP-N-acetylglucosamine-N-acetylmuramyl-(pentapeptide)pyrophosphoryl-undecaprenol N-acetylglucosamine transferase (UAGPT3), EC 2.4.1.227
   UDP-N-acetyl-alpha-D-glucosamine(2-) + Undecaprenyl-diphospho-N-acetylmuramoyl-L-alanyl-D-glutamyl-meso-2,6-diaminopimeloyl-D-alanyl-D-alanine -> proton + Undecaprenyl-diphospho-N-acetylmuramoyl-(N-acetylglucosamine)-L-ala-D-glu-meso-2,6-diaminopimeloyl-D-ala-D-ala + UDP  (cytosol)
   Genes: HMPREF1097_RS03380 or WP_002570485.1
   MetaNetX MNXR55985

9. glutamine synthetase (uaagmda) (GLNSP3), EC 6.3.1.2
   ATP + Ammonium + Undecaprenyl-diphospho-N-acetylmuramoyl-(N-acetylglucosamine)-L-ala-D-glu-meso-2,6-diaminopimeloyl-D-ala-D-ala -> ADP + proton + hydrogenphosphate + Undecaprenyl-diphospho-N-acetylmuramoyl-(N-acetylglucosamine)-L-alanyl-D-glutaminyl-meso-2,6-diaminopimeloyl-D-alanyl-D-alanine  (cytosol)
   Genes: HMPREF1097_RS13840
   MetaNetX MNXR83021

10. Peptidoglycan subunit synthesis (PEPGLY)
   Peptidoglycan polymer (n-1 subunits) + proton + Undecaprenyl-diphospho-N-acetylmuramoyl-(N-acetylglucosamine)-L-ala-D-glu-meso-2,6-diaminopimeloyl-D-ala-D-ala -> Peptidoglycan polymer (n subunits) + Carbon dioxide + Undecaprenyl diphosphate  (cytosol)
   Genes: HMPREF1097_RS28410 or HMPREF1097_RS00970 or HMPREF1097_RS03170 or HMPREF1097_RS27515
   MetaNetX MNXR67415

11. undecaprenyl-diphosphatase (UDCPDP), EC 3.6.1.27
   Water + Undecaprenyl diphosphate -> proton + hydrogenphosphate + Undecaprenyl phosphate  (cytosol)
   Genes: HMPREF1097_RS16140 or WP_002572133.1
   MetaNetX MNXR55989

12. UDP-N-acetylglucosamine:undecaprenylphosphate N-acetylglucosamine -1-phosphate transferase (ACGAMT), EC 2.7.8.33
   UDP-N-acetyl-alpha-D-glucosamine(2-) + Undecaprenyl phosphate -> UMP + Undecaprenyl diphospho N-acetyl-glucosamine  (cytosol)
   MetaNetX MNXR81467

13. Minor teichoic acid synthesis (n=30) (TECA4S)
   Water + 30 UDP-N-acetyl-D-galactosamine(2-) + 30 UDPglucose <-> minor teichoic acid (acetylgalactosamine glucose phosphate, n=30) + 30 UDP + 30 UMP  (cytosol)
   MetaNetX MNXR84311

14. phospho-N-acetylmuramoyl-pentapeptide-transferase (gamma-glutamate) (PAPPT2), EC 2.7.8.13
   UDP-N-acetylmuramoyl-L-alanyl-gamma-D-glutamyl-L-lysyl-D-alanyl-D-alanine + Undecaprenyl phosphate -> Undecaprenyl-diphospho-N-acetylmuramoyl-L-alanyl-gamma-D-glutamyl-L-lysyl-D-alanyl-D-alanine + UMP  (cytosol)
   Genes: WP_002567061.1 or HMPREF1097_RS27780
   MetaNetX MNXR55822

15. UDP-N-acetylglucosamine-N-acetylmuramyl-(pentapeptide)pyrophosphoryl-undecaprenol N-acetylglucosamine transferase (UAGPT2), EC 2.4.1.227
   Undecaprenyl-diphospho-N-acetylmuramoyl-L-alanyl-gamma-D-glutamyl-L-lysyl-D-alanyl-D-alanine + UDP-N-acetyl-alpha-D-glucosamine(2-) -> proton + Undecaprenyl-diphospho-N-acetylmuramoyl-(N-acetylglucosamine)-L-alanyl-gamma-D-glutamyl-L-lysyl-D-alanyl-D-alanine + UDP  (cytosol)
   Genes: HMPREF1097_RS03380 or WP_002570485.1
   MetaNetX MNXR55984

16. glutamine synthetase (uaaGgla) (GLNSP2), EC 6.3.1.2
   ATP + Ammonium + Undecaprenyl-diphospho-N-acetylmuramoyl-(N-acetylglucosamine)-L-alanyl-gamma-D-glutamyl-L-lysyl-D-alanyl-D-alanine -> ADP + proton + hydrogenphosphate + Undecaprenyl-diphospho-N-acetylmuramoyl-(N-acetylglucosamine)-L-alanyl-D-isoglutaminyl-L-lysyl-D-alanyl-D-alanine  (cytosol)
   Genes: HMPREF1097_RS13840
   MetaNetX MNXR83020

17. Teichoic acid D-alanine substituted export (TECAAE)
   Peptidoglycan polymer (n-1 subunits) + Prenol-45n teichoic acid-alanine substituted <-> glycerol teichoic acid (n=45), linked, D-ala substituted + Undecaprenyl phosphate  (cytosol)
   Genes: HMPREF1097_RS01595 and HMPREF1097_RS01515
   MetaNetX MNXR28654

18. Teichoic acid glucose substituted export (TECAGE)
   Peptidoglycan polymer (n-1 subunits) + Prenol-45n teichoic acid-glucose substituted <-> glycerol teichoic acid (n=45), linked, glucose substituted + Undecaprenyl phosphate  (cytosol)
   Genes: HMPREF1097_RS01595 and HMPREF1097_RS01515
   MetaNetX MNXR28653

19. Teichoic acid unsubstituted export (TECAUE)
   Peptidoglycan polymer (n-1 subunits) + Prenol-45n teichoic acid <-> glycerol teichoic acid (n=45), linked, unsubstituted + Undecaprenyl phosphate  (cytosol)
   Genes: HMPREF1097_RS01595 and HMPREF1097_RS01515
   MetaNetX MNXR28652

20. R07384 (CDPEAS)
   CMP + 2 proton + Plasmenylethanolamine <-> 1-Alkenyl-2-acylglycerol + CDP-ethanolamine(1-)  (cytosol)
   Genes: WP_002567061.1 or HMPREF1097_RS27780
   MetaNetX MNXR17268

21. CDP-glycerol polyglycerophosphate glycerophosphotransferase (CDPGLYCGPT)
   N-Acetyl-beta-D-mannosaminyl-1,4-N-acetyl-D- glucosaminyldiphosphoundecaprenol + 45 CDPglycerol <-> 45 CMP + 45 proton + Prenol-45n teichoic acid  (cytosol)
   MetaNetX MNXR28650

22. D-alanine-polyphosphoribitol ligase (ALAPGPL)
   45 D-alanine + 45 ATP + Prenol-45n teichoic acid -> 45 AMP + 45 Water + 45 Diphosphate + Prenol-45n teichoic acid-alanine substituted  (cytosol)
   MetaNetX MNXR28649

23. Polyglycerol-phosphate alpha-glucosyltransferase (PGPGT)
   Prenol-45n teichoic acid + 45 UDPglucose <-> 45 proton + Prenol-45n teichoic acid-glucose substituted + 45 UDP  (cytosol)
   MetaNetX MNXR80491

24. Ethanolamine ammonia-lyase (ETHAAL), EC 4.3.1.7
   Ethanolamine -> Acetaldehyde + Ammonium  (cytosol)
   Genes: WP_002567382.1 or HMPREF1097_RS14765 or WP_002571965.1 or HMPREF1097_RS28470
   Rhea 15316; KEGG R00749; MetaNetX MNXR97968

25. Ethanolamine phosphorylase (ETHAP), EC 4.99.1.-
   Ethanolamine + hydrogenphosphate -> (2-Aminoethyl)phosphonate + Hydrogen peroxide  (cytosol)
   Genes: HMPREF1097_RS24120 or HMPREF1097_RS09490
   MetaNetX MNXR15609

26. glucosamine-1-phosphate N-acetyltransferase (G1PACT), EC 2.3.1.157
   Acetyl-CoA + D-Glucosamine 1-phosphate -> N-Acetyl-D-glucosamine 1-phosphate + Coenzyme A + proton  (cytosol)
   Genes: 997897.5.4132_4_5.peg
   MetaNetX MNXR2417

27. glutamine synthetase (uaaAgld) (GLNSP1), EC 6.3.1.2
   ATP + Ammonium + Undecaprenyl-diphospho-N-acetylmuramoyl-(N-acetylglucosamine)-L-alanyl-D-glutamyl-L-lysyl-D-alanyl-D-alanine -> ADP + proton + hydrogenphosphate + Undecaprenyl-diphospho-N-acetylmuramoyl-(N-acetylglucosamine)-L-alanyl-D-glutaminyl-L-lysyl-D-alanyl-D-alanine  (cytosol)
   Genes: HMPREF1097_RS13840
   MetaNetX MNXR83019

28. Hexadecanoyl(palmitoyl)-glycerol-3-phosphate O-acyltransferase (HDG3PACT)
   Glycerol 3-phosphate + fa6coa,Iso-C16:0 CoA Isohexadecanoyl-CoA <-> 1-hexadecanoyl-sn-glycerol 3-phosphate + Coenzyme A  (cytosol)
   Genes: HMPREF1097_RS29070 and HMPREF1097_RS24255
   MetaNetX MNXR80496

29. phosphoglucosamine mutase (PGAMT), EC 5.4.2.10
   D-Glucosamine 1-phosphate <-> D-Glucosamine 6-phosphate  (cytosol)
   Genes: 997897.5.369_3.peg
   MetaNetX MNXR4183

30. Stearoyl-glycerol-3-phosphate O-acyltransferase (SGAT)
   Glycerol 3-phosphate + Stearoyl-CoA (n-C18:0CoA) -> 1-octadecanoyl-sn-glycerol 3-phosphate + Coenzyme A  (cytosol)
   Genes: HMPREF1097_RS29070 and HMPREF1097_RS24255
   MetaNetX MNXR92341

31. Tetradecanoyl-CoA(myristoyl)-glycerol-3-phosphate O-acyltransferase (TDG3PACT)
   Glycerol 3-phosphate + Tetradecanoyl-CoA (n-C14:0CoA) <-> 1-tetradecanoyl-sn-glycerol 3-phosphate + Coenzyme A  (cytosol)
   Genes: HMPREF1097_RS29070 and HMPREF1097_RS24255
   MetaNetX MNXR28660

32. DTDP-4-Dehydrorhamnose 3, 5-Epimerase (TDPDRE), EC 5.1.3.13
   dTDP-4-dehydro-6-deoxy-alpha-D-glucose(2-) -> dTDP-4-dehydro-6-deoxy-L-mannose(2-)  (cytosol)
   Genes: HMPREF1097_RS01600 or WP_002568303.1
   MetaNetX MNXR74752

33. UDP-N-acetylenolpyruvoylglucosamine reductase (UAPGR), EC 1.1.1.158
   proton + Nicotinamide adenine dinucleotide phosphate - reduced + UDP-N-acetyl-3-O-(1-carboxyvinyl)-D-glucosamine -> Nicotinamide adenine dinucleotide phosphate + UDP-N-acetylmuramate  (cytosol)
   Genes: HMPREF1097_RS25980 or WP_002573377.1
   MetaNetX MNXR55988

34. Undecaprenyl diphosphate synthase (UDCPDPS), EC 2.5.1.31
   Farnesyl diphosphate + 8 Isopentenyl diphosphate -> 8 Diphosphate + Undecaprenyl diphosphate  (cytosol)
   Genes: HMPREF1097_RS05235 or HMPREF1097_RS24995
   MetaNetX MNXR55990

35. URFGTT, EC 2.1.1.-
   2-Octaprenyl-6-methoxy-1,4-benzoquinone + S-Adenosyl-L-methionine -> 2-Octaprenyl-3-methyl-6-methoxy-1,4-benzoquinone + S-Adenosyl-L-homocysteine + proton  (cytosol)
   Genes: 997897.5.226_13.peg
   MetaNetX MNXR56039